One subsystem of AGORA2 Clostridioides difficile CD37, a genome-scale metabolic model of Clostridioides difficile CD37, version 2.01: 20 reactions and 30 genes.

reaction | equation | compartment | EC | gene rule | PMID
3-deoxy-D-arabino-heptulosonate 7-phosphate synthetase | D-Erythrose 4-phosphate + H2O + Phosphoenolpyruvate → 2-Dehydro-3-deoxy-D-arabino-heptonate 7-phosphate + phosphate | cytosol | 4.1.2.15 | unknown gene and (MUI_RS0103995 or MUI_RS0103300) and unknown gene | -
3-dehydroquinate synthase | 2-Dehydro-3-deoxy-D-arabino-heptonate 7-phosphate → 3-Dehydroquinate + phosphate | cytosol | 4.2.3.4 | aroB [WP_009893310.1] or MUI_RS0103305 | -
3-dehydroquinate dehydratase, irreversible | 3-Dehydroquinate → 3-Dehydroshikimate + H2O | cytosol | 4.2.1.10 | MUI_RS0110510 | -
shikimate dehydrogenase | 3-Dehydroshikimate + H+ + NADPH ⇌ NADP+ + Shikimate | cytosol | 1.1.1.25 | MUI_RS0103325 or MUI_RS0103740 or WP_016728661.1 or aroE [WP_003439416.1] | -
shikimate kinase | ATP + Shikimate → ADP + H+ + Shikimate 5-phosphate | cytosol | 2.7.1.71 | 1125976.4.647_1.peg | -
3-phosphoshikimate 1-carboxyvinyltransferase | Phosphoenolpyruvate + Shikimate 5-phosphate ⇌ 5-O-(1-Carboxyvinyl)-3-phosphoshikimate + phosphate | cytosol | 2.5.1.19 | 1125976.4.643_6.peg | -
chorismate synthase | 5-O-(1-Carboxyvinyl)-3-phosphoshikimate → chorismate + phosphate | cytosol | 4.2.3.5 | 1125976.4.644_9.peg | -
chorismate mutase | chorismate → Prephenate | cytosol | 5.4.99.5 | 1125976.4.645_10_13.peg | -
L-arogenate:2-oxoglutarate aminotransferase | L-Arogenate + Oxaloacetate ⇌ L-aspartate + Prephenate | cytosol | 2.6.1.57 | 1125976.4.1091_20.peg or 1125976.4.1110_21.peg or 1125976.4.1217_16_21.peg or 1125976.4.1217_16_21.peg or 1125976.4.1512_21.peg or 1125976.4.1633_21_16.peg or 1125976.4.1633_21_16.peg or 1125976.4.1910_21.peg or 1125976.4.1971_21.peg or 1125976.4.2003_21.peg or 1125976.4.2612_21.peg or 1125976.4.2730_21.peg or 1125976.4.2850_21.peg or 1125976.4.3255_21.peg or 1125976.4.3534_21.peg or 1125976.4.359_20.peg or 1125976.4.716_21.peg | -
prephenate dehydratase | H+ + Prephenate → CO2 + H2O + keto-phenylpyruvate | cytosol | 4.2.1.51 | 1125976.4.645_10_13.peg | -
indolepyruvate ferredoxin oxidoreductase (phenylpyvurate) | CoA + Oxidized ferredoxin + H+ + keto-phenylpyruvate ⇌ CO2 + Reduced ferredoxin + phenylacetyl-CoA(4-) | cytosol | 1.2.7.8 | - | -
Cinnamate reductase | trans-Cinnamate + Reduced ferredoxin ⇌ Oxidized ferredoxin + Phenylpropanoate | cytosol | - | - | -
phenylacetate-CoA ligase | ATP + CoA + phenylacetate ⇌ AMP + phenylacetyl-CoA(4-) + Diphosphate | cytosol | 6.2.1.30 | - | -
Phenylalanine Transaminase | 2-Oxoglutarate + L-phenylalanine ⇌ L-glutamate + keto-phenylpyruvate | cytosol | 2.6.1.1, 2.6.1.42, 2.6.1.5, 2.6.1.57, 2.6.1.58, 2.6.1.9 | 1125976.4.1091_20.peg or 1125976.4.1110_21.peg or 1125976.4.1217_16_21.peg or 1125976.4.1217_16_21.peg or 1125976.4.1512_21.peg or 1125976.4.1633_21_16.peg or 1125976.4.1633_21_16.peg or 1125976.4.1910_21.peg or 1125976.4.1971_21.peg or 1125976.4.2003_21.peg or 1125976.4.2612_21.peg or 1125976.4.2730_21.peg or 1125976.4.2850_21.peg or 1125976.4.3255_21.peg or 1125976.4.3534_21.peg or 1125976.4.359_20.peg or 1125976.4.716_21.peg | -
Phenylpyruvate decarboxylase | H+ + keto-phenylpyruvate → CO2 + phenylacetaldehyde | cytosol | - | aspD [WP_004454813.1] | -
Phenyllactate oxidoreductase | NAD+ + Phenyllactate ⇌ H+ + NADH + keto-phenylpyruvate | cytosol | 1.1.1.222, 1.1.1.237 | - | -
2-hydroxy-6-ketonona-2,4-dienedioic acid hydrolase | H2O + 2-Hydroxy-6-oxonona-2,4-diene-1,9-dioate → H+ + 2-Oxopent-4-enoate + Succinate | cytosol | 3.7.1.- | MUI_RS0114190 | -
2-hydroxy-6-ketononotrienedioate hydrolase | H2O + 2-hydroxy-6-ketononatrienedioate → Fumarate + H+ + 2-Oxopent-4-enoate | cytosol | 3.7.1.14 | MUI_RS0114190 | -
phenylacrylic acid decarboxylase | trans-4-coumarate + H+ ⇌ 4-Vinylphenol + CO2 | cytosol | - | aspD [WP_004454813.1] | -
Phenyllactate dehydratase | Phenyllactate → trans-Cinnamate + H2O | cytosol | - | - | -

Subsystem: Phenylalanine metabolism